Pyrimidine metabolism in Gemella sanguinis
Subsystem of 84135.0 (lanl/friendlyNets), a genome-scale metabolic model of Gemella sanguinis. It holds 54 reactions and 30 genes.
The model file names no subsystems; reactions are grouped by the subsystem or pathway that their identifiers have in BiGG, VMH, KEGG or MetaCyc, so a group may be only a fragment of its pathway.

1. ATP:CMP phosphotransferase, EC 2.7.4.14, 2.7.4.25
   CMP + ATP + H+ ⇌ CDP + ADP  (cytosol)
   Genes: WP_006364178.1

2. 2'-Deoxycytidine diphosphate:oxidized-thioredoxin 2'-oxidoreductase, EC 1.17.4.1
   CDP + trdrd → H2O + dCDP + trdox  (cytosol)
   Genes: nrdF and nrdI and WP_006363616.1

3. ATP:dCMP phosphotransferase, EC 2.7.4.14, 2.7.4.25
   dCMP + ATP + H+ ⇌ dCDP + ADP  (cytosol)
   Genes: WP_006364178.1

4. dCTP:cytidine 5'-phosphotransferase, EC 2.7.1.48
   dCTP + Cytidine ⇌ CMP + H+ + dCDP  (cytosol)
   Genes: WP_006363724.1

5. dCTP:uridine 5'-phosphotransferase, EC 2.7.1.48
   Uridine + dCTP ⇌ H+ + UMP + dCDP  (cytosol)
   Genes: WP_006363724.1

6. dATP:uridine 5'-phosphotransferase, EC 2.7.1.48
   dATP + Uridine ⇌ dADP + H+ + UMP  (cytosol)
   Genes: WP_006363724.1

7. Uridine 5'-monophosphate phosphohydrolase, EC 3.1.3.5
   H2O + UMP → Phosphate + Uridine  (cytosol)
   Genes: WP_006363630.1

8. dTTP:uridine 5'-phosphotransferase, EC 2.7.1.48
   Uridine + TTP → H+ + UMP + dTDP  (cytosol)
   Genes: WP_006363724.1

9. dGTP:uridine 5'-phosphotransferase, EC 2.7.1.48
   dGTP + Uridine ⇌ H+ + UMP + dGDP  (cytosol)
   Genes: WP_006363724.1

10. ATP:UMP phosphotransferase, EC 2.7.4.14, 2.7.4.22, 2.7.4.4
   ATP + H+ + UMP ⇌ ADP + UDP  (cytosol)
   Genes: WP_006364203.1

11. dUTP:uridine 5'-phosphotransferase, EC 2.7.1.48
   Uridine + dUTP ⇌ H+ + UMP + dUDP  (cytosol)
   Genes: WP_006363724.1

12. ITP:uridine 5'-phosphotransferase, EC 2.7.1.48
   ITP + Uridine ⇌ H+ + IDP + UMP  (cytosol)
   Genes: WP_006363724.1

13. ITP:cytidine 5'-phosphotransferase, EC 2.7.1.48
   ITP + Cytidine ⇌ IDP + CMP + H+  (cytosol)
   Genes: WP_006363724.1

14. dUTP:cytidine 5'-phosphotransferase, EC 2.7.1.48
   dUTP + Cytidine ⇌ dUDP + CMP + H+  (cytosol)
   Genes: WP_006363724.1

15. ATP:dUMP phosphotransferase, EC 2.7.4.4, 2.7.4.9
   ATP + H+ + dUMP ⇌ ADP + dUDP  (cytosol)
   Genes: WP_006364360.1

16. dGTP:cytidine 5'-phosphotransferase, EC 2.7.1.48
   dGTP + Cytidine ⇌ CMP + H+ + dGDP  (cytosol)
   Genes: WP_006363724.1

17. ATP:dTMP phosphotransferase, EC 2.7.4.12, 2.7.4.13, 2.7.4.9
   ATP + H+ + dTMP ⇌ ADP + dTDP  (cytosol)
   Genes: WP_006364360.1

18. ATP:dTDP phosphotransferase, EC 2.7.4.6
   ATP + dTDP → ADP + TTP  (cytosol)

19. dTTP:cytidine 5'-phosphotransferase, EC 2.7.1.48
   TTP + Cytidine → CMP + H+ + dTDP  (cytosol)
   Genes: WP_006363724.1

20. UTP:uridine 5'-phosphotransferase, EC 2.7.1.48
   UTP + Uridine → UDP + H+ + UMP  (cytosol)
   Genes: WP_006363724.1

21. Uridine:phosphate alpha-D-ribosyltransferase, EC 2.4.2.2, 2.4.2.3
   Phosphate + Uridine ⇌ Uracil + Ribose 1-phosphate  (cytosol)
   Genes: WP_006364393.1

22. UMP:diphosphate phospho-alpha-D-ribosyltransferase, EC 2.4.2.9
   Uracil + PRPP → PPi + H+ + UMP  (cytosol)
   Genes: WP_006364527.1 and WP_006363500.1

23. deoxyuridine:orthophosphate 2-deoxy-D-ribosyltransferase, EC 2.4.2.1, 2.4.2.23, 2.4.2.3
   Phosphate + Deoxyuridine ⇌ Uracil + deoxyribose-1-phosphate  (cytosol)
   Genes: WP_006364393.1 or WP_006364751.1 or WP_006364000.1

24. thymidine:phosphate deoxy-alpha-D-ribosyltransferase, EC 2.4.2.2, 2.4.2.4
   Thymidine + Phosphate ⇌ Thymine + deoxyribose-1-phosphate  (cytosol)
   Genes: WP_006364393.1

25. Cytidine:orthophosphate alpha-D-ribosyltransferase, EC 2.4.2.2
   Phosphate + Cytidine ⇌ Cytosine + Ribose 1-phosphate  (cytosol)
   Genes: WP_006364393.1

26. GTP:uridine 5'-phosphotransferase, EC 2.7.1.48
   GTP + Uridine → GDP + H+ + UMP  (cytosol)
   Genes: WP_006363724.1

27. ATP:uridine 5'-phosphotransferase, EC 2.7.1.48
   ATP + Uridine → ADP + H+ + UMP  (cytosol)
   Genes: WP_006363724.1

28. dATP:cytidine 5'-phosphotransferase, EC 2.7.1.48
   dATP + Cytidine ⇌ CMP + H+ + dADP  (cytosol)
   Genes: WP_006363724.1

29. NADPH:oxidized-thioredoxin oxidoreductase, EC 1.6.4.5, 1.8.1.9
   NADPH + H+ + trdox ⇌ NADP + trdrd  (cytosol)
   Genes: WP_016359638.1 or WP_006364866.1 or WP_006363985.1

30. 2'-Deoxyuridine 5'-triphosphate:oxydized-thioredoxin 2'-oxidoreductase, EC 1.17.4.2
   trdrd + CTP → trdox + H2O + dCTP  (cytosol)
   Genes: WP_196772756.1

31. 2'-Deoxyuridine 5'-triphosphate:oxydized-thioredoxin 2'-oxidoreductase, EC 1.17.4.2
   UTP + trdrd → H2O + dUTP + trdox  (cytosol)
   Genes: WP_196772756.1

32. 2'-Deoxyuridine 5'-diphosphate:oxidized-thioredoxin 2'-oxidoreductase, EC 1.17.4.1
   UDP + trdrd → H2O + dUDP + trdox  (cytosol)
   Genes: nrdF and nrdI and WP_006363616.1

33. 2'-Deoxycytidine 5'-monophosphate phosphohydrolase, EC 3.1.3.-, 3.1.3.5
   H2O + dCMP → Deoxycytidine + Phosphate  (cytosol)
   Genes: WP_006363630.1

34. Deoxycytidine aminohydrolase, EC 3.5.4.14, 3.5.4.5
   H2O + H+ + Deoxycytidine → NH3 + Deoxyuridine  (cytosol)
   Genes: WP_006364857.1

35. ATP:deoxyuridine 5'-phosphotransferase, EC 2.7.1.21
   Deoxyuridine + ATP → ADP + H+ + dUMP  (cytosol)
   Genes: WP_006365083.1

36. 2'-Deoxyuridine 5'-monophosphate phosphohydrolase, EC 3.1.3.5
   H2O + dUMP → Phosphate + Deoxyuridine  (cytosol)
   Genes: WP_006363630.1

37. 5,10-Methylenetetrahydrofolate:dUMP C-methyltransferase, EC 2.1.1.45
   5-10-Methylenetetrahydrofolate + dUMP → dTMP + Dihydrofolate  (cytosol)
   Genes: WP_006365072.1

38. Thymidylate 5'-phosphohydrolase, EC 3.1.3.35, 3.1.3.5
   dTMP + H2O → Phosphate + Thymidine  (cytosol)
   Genes: WP_006363630.1

39. ATP:thymidine 5'-phosphotransferase, EC 2.7.1.21
   ATP + Thymidine → ADP + H+ + dTMP  (cytosol)
   Genes: WP_006365083.1

40. dCMP aminohydrolase, EC 3.5.4.12
   H2O + H+ + dCMP → dUMP + NH3  (cytosol)
   Genes: WP_006364925.1

41. (S)-Dihydroorotate amidohydrolase, EC 3.5.2.3
   S-Dihydroorotate + H2O ⇌ N-Carbamoyl-L-aspartate + H+  (cytosol)
   Genes: WP_006364525.1

42. Cytidine-5'-monophosphate phosphohydrolase, EC 3.1.3.5, 3.1.3.91
   H2O + CMP → Phosphate + Cytidine  (cytosol)
   Genes: WP_006363630.1

43. GTP:cytidine 5'-phosphotransferase, EC 2.7.1.-, 2.7.1.48
   GTP + Cytidine → GDP + CMP + H+  (cytosol)
   Genes: WP_006363724.1

44. ATP:cytidine 5'-phosphotransferase, EC 2.7.1.-, 2.7.1.213, 2.7.1.48
   ATP + Cytidine → ADP + CMP + H+  (cytosol)
   Genes: WP_006363724.1

45. UTP:cytidine 5'-phosphotransferase, EC 2.7.1.48
   UTP + Cytidine → UDP + CMP + H+  (cytosol)
   Genes: WP_006363724.1

46. Cytidine aminohydrolase, EC 3.5.4.5
   H2O + H+ + Cytidine → NH3 + Uridine  (cytosol)
   Genes: WP_006364857.1

47. hydrogen-carbonate:L-glutamine amido-ligase (ADP-forming, carbamate-phosphorylating), EC 6.3.5.5
   H2O + 2 ATP + L-Glutamine + H2CO3 → 2 ADP + Phosphate + L-Glutamate + 2 H+ + Carbamoylphosphate  (cytosol)
   Genes: WP_006364523.1 and WP_006364524.1

48. Carbamoyl-phosphate:L-aspartate carbamoyltransferase, EC 2.1.3.2
   L-Aspartate + Carbamoylphosphate → Phosphate + H+ + N-Carbamoyl-L-aspartate  (cytosol)
   Genes: WP_006364526.1

49. (S)-dihydroorotate:NAD+ oxidoreductase, EC 1.3.1.14, 1.3.3.2
   NAD + S-Dihydroorotate ⇌ NADH + H+ + Orotate  (cytosol)
   Genes: WP_006364521.1 or WP_006364520.1

50. Orotidine-5'-phosphate:diphosphate phospho-alpha-D-ribosyl-transferase, EC 2.4.2.10
   Orotate + PRPP → PPi + H+ + Orotidylic acid  (cytosol)
   Genes: WP_006364518.1

51. orotidine-5'-phosphate carboxy-lyase (UMP-forming), EC 4.1.1.23
   Orotidylic acid + H+ → UMP + CO2  (cytosol)
   Genes: WP_006364519.1

52. ATP:UDP phosphotransferase, EC 2.7.4.6
   ATP + UDP → ADP + UTP  (cytosol)

53. UTP:L-glutamine amido-ligase (ADP-forming), EC 6.3.4.2
   H2O + ATP + L-Glutamine + UTP → ADP + Phosphate + L-Glutamate + CTP + 2 H+  (cytosol)
   Genes: WP_006364843.1

54. UTP:ammonia ligase(ADP-forming), EC 6.3.4.2
   ATP + NH3 + UTP → ADP + Phosphate + CTP + 2 H+  (cytosol)
   Genes: WP_006364843.1